One subsystem of Citrobacter_portucalensis_Metacyc (JunGeng/Microbiota-D3), a genome-scale metabolic model of Citrobacter portucalensis: 4 reactions and 5 genes.

1. (2R,3S)-2-methylisocitrate hydro-lyase;a2-methylaconitate hydratase, EC 4.2.1.99
   (2R,3S)-2-methylisocitrate <=> cis-2-methylaconitate + H2O  (system)
   Genes: WP_008786215.1

2. propionyl-CoA synthetase;propanoate:CoA ligase (AMP-forming);propionate-CoA ligase, EC 6.2.1.17
   ATP + CoA + propanoate => AMP + diphosphate + propanoyl-CoA  (system)
   Genes: acs or WP_079935117.1

3. 2-methylcitrate synthase, EC 2.3.3.5
   oxaloacetate + propanoyl-CoA + H2O <=> CoA + (2S,3S)-2-methylcitrate + H+  (system)
   Genes: prpC

4. 2-methylisocitrate lyase;2-methylcitrate lyase, EC 4.1.3.30
   (2R,3S)-2-methylisocitrate <=> pyruvate + succinate  (system)
   Genes: WP_003830903.1

Genes: WP_008786215.1, prpC, acs, WP_079935117.1, WP_003830903.1

Subsystem: 2-methylcitrate cycle II